Transport, Inner Membrane in Escherichia coli str. K-12 substr. MG1655 (part 2 of 3)
Subsystem of iML1515-ROS (RamanLab/minRerouting), a genome-scale metabolic model of Escherichia coli str. K-12 substr. MG1655. It holds 366 reactions and 299 genes.
The model file names no subsystems; reactions are grouped by the subsystem or pathway that their identifiers have in BiGG, VMH, KEGG or MetaCyc, so a group may be only a fragment of its pathway.

132. D-fructose transport via PEP:Pyr PTS (periplasm)
   D-Fructose [periplasm] + Phosphoenolpyruvate [cytosol] => D-Fructose 1-phosphate [cytosol] + Pyruvate [cytosol]
   Genes: ptsH [b2415] and fruA [b2167] and fruB [b2169] and ptsI [b2416]

133. L-fucose transport via proton symport (periplasm)
   L-Fucose [periplasm] + H+ [periplasm] => L-Fucose [cytosol] + H+ [cytosol]
   Genes: fucP [b2801] Closed in the default model.

134. Fumarate transport via proton symport (2 H) (periplasm)
   Fumarate [periplasm] + 2 H+ [periplasm] => Fumarate [cytosol] + 2 H+ [cytosol]
   Genes: dctA [b3528] Closed in the default model.

135. Fumarate transport via proton symport (3 H) (periplasm)
   Fumarate [periplasm] + 3 H+ [periplasm] => Fumarate [cytosol] + 3 H+ [cytosol]
   Genes: dcuA [b4138] or dcuB [b4123] or dcuC [b0621]

136. F- efflux transport
   Fluoride [cytosol] => Fluoride [periplasm]
   Genes: crcB [b0624]

137. Sn-glycerol-3-phosphocholine transport via ABC system (periplasm)
   ATP [cytosol] + Sn-Glycero-3-phosphocholine [periplasm] + H2O [cytosol] => ADP [cytosol] + Sn-Glycero-3-phosphocholine [cytosol] + H+ [cytosol] + Phosphate [cytosol]
   Genes: ugpC [b3450] and ugpE [b3451] and ugpB [b3453] and ugpA [b3452] Closed in the default model.

138. Sn-glycerol-3-phosphoethanolamine transport via ABC system (periplasm)
   ATP [cytosol] + Sn-Glycero-3-phosphoethanolamine [periplasm] + H2O [cytosol] => ADP [cytosol] + Sn-Glycero-3-phosphoethanolamine [cytosol] + H+ [cytosol] + Phosphate [cytosol]
   Genes: ugpC [b3450] and ugpE [b3451] and ugpB [b3453] and ugpA [b3452] Closed in the default model.

139. Sn-glycerol-3-phosphoglycerol transport via ABC system (periplasm)
   ATP [cytosol] + Glycerophosphoglycerol [periplasm] + H2O [cytosol] => ADP [cytosol] + Glycerophosphoglycerol [cytosol] + H+ [cytosol] + Phosphate [cytosol]
   Genes: ugpC [b3450] and ugpE [b3451] and ugpB [b3453] and ugpA [b3452] Closed in the default model.

140. Sn-glycerol-3-phosphoethanolamine transport via ABC system (periplasm)
   ATP [cytosol] + Sn-Glycero-3-phospho-1-inositol [periplasm] + H2O [cytosol] => ADP [cytosol] + Sn-Glycero-3-phospho-1-inositol [cytosol] + H+ [cytosol] + Phosphate [cytosol]
   Genes: ugpC [b3450] and ugpE [b3451] and ugpB [b3453] and ugpA [b3452] Closed in the default model.

141. Sn-glycerol-3-phosphoserine transport via ABC system (periplasm)
   ATP [cytosol] + Glycerophosphoserine [periplasm] + H2O [cytosol] => ADP [cytosol] + Glycerophosphoserine [cytosol] + H+ [cytosol] + Phosphate [cytosol]
   Genes: ugpC [b3450] and ugpE [b3451] and ugpB [b3453] and ugpA [b3452] Closed in the default model.

142. Glucose-6-phosphate transport via phosphate antiport (periplasm)
   D-Glucose 6-phosphate [periplasm] + 2 Phosphate [cytosol] => D-Glucose 6-phosphate [cytosol] + 2 Phosphate [periplasm]
   Genes: uhpT [b3666] Closed in the default model.

143. L-galactonate transport via proton symport (periplasm)
   L-Galactonate [periplasm] + H+ [periplasm] => L-Galactonate [cytosol] + H+ [cytosol]
   Genes: lgoT [b4356]

144. D-galactonate transport via proton symport (periplasm)
   D-Galactonate [periplasm] + H+ [periplasm] => D-Galactonate [cytosol] + H+ [cytosol]
   Genes: dgoT [b3691] Closed in the default model.

145. D-galactarte transport via proton symport, reversible (periplasm)
   D-Galactarate [periplasm] + H+ [periplasm] <=> D-Galactarate [cytosol] + H+ [cytosol]
   Genes: gudP [b2789] or garP [b3127]

146. Galactitol transport via PEP:Pyr PTS (periplasm)
   Galactitol [periplasm] + Phosphoenolpyruvate [cytosol] => Galactitol 1-phosphate [cytosol] + Pyruvate [cytosol]
   Genes: gatC [b2092] and ptsH [b2415] and gatA [b2094] and gatB [b2093] and ptsI [b2416]

147. D-galacturonate transport via proton symport, reversible (periplasm)
   D-Galacturonate [periplasm] + H+ [periplasm] => D-Galacturonate [cytosol] + H+ [cytosol]
   Genes: exuT [b3093] Closed in the default model.

148. D-galactose transport via ABC system (periplasm), EC 3.6.3.17
   ATP [cytosol] + D-Galactose [periplasm] + H2O [cytosol] => ADP [cytosol] + D-Galactose [cytosol] + H+ [cytosol] + Phosphate [cytosol]
   Genes: (mglC [b2148] and mglA [b2149] and mglB [b2150]) or (ytfQ [b4227] and ytfT [b4230] and ytfR [b4485] and yjfF [b4231])

149. D-galactose transport in via proton symport (periplasm)
   D-Galactose [periplasm] + H+ [periplasm] => D-Galactose [cytosol] + H+ [cytosol]
   Genes: galP [b2943]

150. D-Glucosamine 6-phosphate transport via phosphate antiport (periplasm)
   D-Glucosamine 6-phosphate [periplasm] + 2 Phosphate [cytosol] => D-Glucosamine 6-phosphate [cytosol] + 2 Phosphate [periplasm]
   Genes: uhpT [b3666] Closed in the default model.

151. D-glucosamine transport via PEP:Pyr PTS (periplasm)
   D-Glucosamine [periplasm] + Phosphoenolpyruvate [cytosol] => D-Glucosamine 6-phosphate [cytosol] + Pyruvate [cytosol]
   Genes: ptsH [b2415] and ptsI [b2416] and manZ [b1819] and manX [b1817] and manY [b1818]

152. D-gluconate transport via proton symport, reversible (periplasm)
   D-Gluconate [periplasm] + H+ [periplasm] <=> D-Gluconate [cytosol] + H+ [cytosol]
   Genes: gntP [b4321] or gntU [b4476] or gntT [b3415] or idnT [b4265]

153. D-glucarate transport via proton symport, reversible (periplasm)
   D-Glucarate [periplasm] + H+ [periplasm] <=> D-Glucarate [cytosol] + H+ [cytosol]
   Genes: garP [b3127] or gudP [b2789]

154. D-glucuronate transport via proton symport, reversible (periplasm)
   D-Glucuronate [periplasm] + H+ [periplasm] => D-Glucuronate [cytosol] + H+ [cytosol]
   Genes: kdgT [b3909] or exuT [b3093] Closed in the default model.

155. D-glucose transport via ABC system (periplasm), EC 3.6.3.17
   ATP [cytosol] + D-Glucose [periplasm] + H2O [cytosol] => ADP [cytosol] + D-Glucose [cytosol] + H+ [cytosol] + Phosphate [cytosol]
   Genes: mglA [b2149] and mglC [b2148] and mglB [b2150] Closed in the default model.

156. D-glucose transport via PEP:Pyr PTS (periplasm)
   D-Glucose [periplasm] + Phosphoenolpyruvate [cytosol] => D-Glucose 6-phosphate [cytosol] + Pyruvate [cytosol]
   Genes: (malX [b1621] and ptsH [b2415] and crr [b2417] and ptsI [b2416]) or (ptsG [b1101] and ptsI [b2416] and ptsH [b2415] and crr [b2417]) or (manZ [b1819] and ptsH [b2415] and manY [b1818] and manX [b1817] and ptsI [b2416])

157. D-glucose transport in via proton symport (periplasm)
   D-Glucose [periplasm] + H+ [periplasm] => D-Glucose [cytosol] + H+ [cytosol]
   Genes: galP [b2943]

158. L-glutamine transport via ABC system (periplasm), EC 3.6.3.21
   ATP [cytosol] + L-Glutamine [periplasm] + H2O [cytosol] => ADP [cytosol] + L-Glutamine [cytosol] + H+ [cytosol] + Phosphate [cytosol]
   Genes: glnH [b0811] and glnQ [b0809] and glnP [b0810]

159. L-glutamate transport via ABC system (periplasm), EC 3.6.3.21
   ATP [cytosol] + L-Glutamate [periplasm] + H2O [cytosol] => ADP [cytosol] + L-Glutamate [cytosol] + H+ [cytosol] + Phosphate [cytosol]
   Genes: gltK [b0653] and gltI [b0655] and gltJ [b0654] and gltL [b0652] Closed in the default model.

160. 4-aminobutyrate/glutamate antiport (periplasm)
   4-Aminobutanoate [cytosol] + L-Glutamate [periplasm] <=> 4-Aminobutanoate [periplasm] + L-Glutamate [cytosol]
   Genes: gadC [b1492]

161. 4-aminobutyrate transport in via proton symport (periplasm)
   4-Aminobutanoate [periplasm] + H+ [periplasm] => 4-Aminobutanoate [cytosol] + H+ [cytosol]
   Genes: gabP [b2663]

162. L-glutamate transport via proton symport, reversible (periplasm)
   L-Glutamate [periplasm] + H+ [periplasm] <=> L-Glutamate [cytosol] + H+ [cytosol]
   Genes: gltP [b4077]

163. Na+/glutamate symport (periplasm)
   L-Glutamate [periplasm] + Sodium [periplasm] => L-Glutamate [cytosol] + Sodium [cytosol]
   Genes: gltS [b3653] Closed in the default model.

164. Glyceraldehyde facilitated diffusion (periplasm)
   D-Glyceraldehyde [periplasm] <=> D-Glyceraldehyde [cytosol]
   Genes: glpF [b3927]

165. Sn-Glycerol 2-phosphate transport via ABC system (periplasm)
   ATP [cytosol] + Glycerol 2-phosphate [periplasm] + H2O [cytosol] => ADP [cytosol] + Glycerol 2-phosphate [cytosol] + H+ [cytosol] + Phosphate [cytosol]
   Genes: ugpC [b3450] and ugpB [b3453] and ugpE [b3451] and ugpA [b3452] Closed in the default model.

166. Sn-Glycerol 3-phosphate transport via ABC system (periplasm), EC 3.6.3.20
   ATP [cytosol] + Glycerol 3-phosphate [periplasm] + H2O [cytosol] => ADP [cytosol] + Glycerol 3-phosphate [cytosol] + H+ [cytosol] + Phosphate [cytosol]
   Genes: ugpA [b3452] and ugpE [b3451] and ugpB [b3453] and ugpC [b3450] Closed in the default model.

167. Glycerol-3-phosphate : phosphate antiporter (periplasm)
   Glycerol 3-phosphate [periplasm] + Phosphate [cytosol] => Glycerol 3-phosphate [cytosol] + Phosphate [periplasm]
   Genes: glpT [b2240] Closed in the default model.

168. D-glycerate transport via proton symport, reversible (periplasm)
   (R)-Glycerate [periplasm] + H+ [periplasm] <=> (R)-Glycerate [cytosol] + H+ [cytosol]
   Genes: garP [b3127] or gudP [b2789]

169. Glycolate transport via proton symport, reversible (periplasm)
   Glycolate [periplasm] + H+ [periplasm] <=> Glycolate [cytosol] + H+ [cytosol]
   Genes: lldP [b3603] or glcA [b2975]

170. Glycolate transport via sodium symport (periplasm)
   Glycolate [periplasm] + Sodium [periplasm] => Glycolate [cytosol] + Sodium [cytosol]
   Genes: actP [b4067]

171. Glycerol transport via channel (periplasm)
   Glycerol [cytosol] <=> Glycerol [periplasm]
   Genes: glpF [b3927] (can also be spontaneous)

172. Guanine transport in via proton symport (periplasm)
   Guanine [periplasm] + H+ [periplasm] => Guanine [cytosol] + H+ [cytosol]
   Genes: xanP [b3654]

173. Guanine transport via diffusion (periplasm)
   Guanine [periplasm] <=> Guanine [cytosol]
   Genes: ghxQ [b4464] or ghxP [b4064]

174. H2O transport via diffusion (periplasm)
   H2O [periplasm] <=> H2O [cytosol]
   Genes: aqpZ [b0875] (can also be spontaneous)

175. H2s transport (periplasm)
   Hydrogen sulfide [cytosol] => Hydrogen sulfide [periplasm]
   Genes: none (spontaneous)

176. Hydrogen transport diffusion (periplasm)
   Hydrogen [periplasm] <=> Hydrogen [cytosol]
   Genes: none (spontaneous)

177. 3-hydroxycinnamic acid transport via proton symport, reversible (periplasm)
   3-hydroxycinnamic acid [periplasm] + H+ [periplasm] <=> 3-hydroxycinnamic acid [cytosol] + H+ [cytosol]
   Genes: mhpT [b0353]

178. Hexanoate transport via proton symport, reversible (periplasm)
   H+ [periplasm] + Hexanoate (n-C6:0) [periplasm] => H+ [cytosol] + Hexanoate (n-C6:0) [cytosol]
   Genes: atoE [b2223] Closed in the default model.

179. L-histidine transport via ABC system (periplasm), EC 3.6.3.21
   ATP [cytosol] + H2O [cytosol] + L-Histidine [periplasm] => ADP [cytosol] + H+ [cytosol] + L-Histidine [cytosol] + Phosphate [cytosol]
   Genes: hisM [b2307] and hisP [b2306] and hisQ [b2308] and hisJ [b2309]

180. L-histidine reversible transport via proton symport (periplasm)
   H+ [periplasm] + L-Histidine [periplasm] <=> H+ [cytosol] + L-Histidine [cytosol]
   Genes: aroP [b0112]

181. L-homoserineserine efflux via proton symport
   H+ [periplasm] + L-Homoserine [cytosol] => H+ [cytosol] + L-Homoserine [periplasm]
   Genes: rhtA [b0813] or rhtB [b3824]

182. 3-(3-hydroxyphenyl)propionate transport via proton symport, reversible (periplasm)
   3-(3-hydroxy-phenyl)propionate [periplasm] + H+ [periplasm] <=> 3-(3-hydroxy-phenyl)propionate [cytosol] + H+ [cytosol]
   Genes: mhpT [b0353]

183. Hypoxanthine transport (periplasm)
   Hypoxanthine [periplasm] <=> Hypoxanthine [cytosol]
   Genes: ghxP [b4064] or ghxQ [b4464]

184. L-idonate transport via proton symport, reversible (periplasm), EC 3.6.3
   H+ [periplasm] + L-Idonate [periplasm] => H+ [cytosol] + L-Idonate [cytosol]
   Genes: idnT [b4265] Closed in the default model.

185. Na+/myo-inositol symporter (periplasm)
   Myo-Inositol [periplasm] + Sodium [periplasm] => Myo-Inositol [cytosol] + Sodium [cytosol]
   Genes: yidK [b3679]

186. Isethionate transport via ABC system (periplasm)
   ATP [cytosol] + H2O [cytosol] + Isethionic acid [periplasm] => ADP [cytosol] + H+ [cytosol] + Isethionic acid [cytosol] + Phosphate [cytosol]
   Genes: (tauA [b0365] and tauB [b0366] and tauC [b0367]) or (ssuB [b0933] and ssuC [b0934] and ssuA [b0936])

187. KDO(2)-lipid IV A transport via ABC system (periplasm)
   ATP [cytosol] + H2O [cytosol] + KDO(2)-lipid IV(A) [cytosol] => ADP [cytosol] + H+ [cytosol] + KDO(2)-lipid IV(A) [periplasm] + Phosphate [cytosol]
   Genes: msbA [b0914]

188. L-alanyl-D-glutamate transport in via proton symport (periplasm)
   L-alanine-D-glutamate [periplasm] + H+ [periplasm] => L-alanine-D-glutamate [cytosol] + H+ [cytosol]
   Genes: dtpD [b0709] or dtpA [b1634] or dtpB [b3496] or dtpC [b4130]

189. L-alanyl-L-glutamate transport in via proton symport (periplasm)
   L-alanine-L-glutamate [periplasm] + H+ [periplasm] => L-alanine-L-glutamate [cytosol] + H+ [cytosol]
   Genes: dtpA [b1634] or dtpB [b3496] or dtpC [b4130] or dtpD [b0709]

190. Lipoate transport via proton symport (periplasm)
   H+ [periplasm] + Lipoate [periplasm] => H+ [cytosol] + Lipoate [cytosol]

191. L-Lyxose transport via proton symport (periplasm)
   H+ [periplasm] + L-Lyxose [periplasm] => H+ [cytosol] + L-Lyxose [cytosol]
   Genes: rhaT [b3907] Closed in the default model.

192. L-lactate reversible transport via proton symport (periplasm)
   H+ [periplasm] + L-Lactate [periplasm] <=> H+ [cytosol] + L-Lactate [cytosol]
   Genes: lldP [b3603] or glcA [b2975]

193. D-Malate transport via proton symport (2 H) (periplasm)
   2 H+ [periplasm] + D-Malate [periplasm] => 2 H+ [cytosol] + D-Malate [cytosol]
   Genes: dctA [b3528] Closed in the default model.

194. Maltohexaose transport via ABC system (periplasm)
   ATP [cytosol] + H2O [cytosol] + Maltohexaose [periplasm] => ADP [cytosol] + H+ [cytosol] + Maltohexaose [cytosol] + Phosphate [cytosol]
   Genes: malE [b4034] and malG [b4032] and malF [b4033] and malK [b4035] Closed in the default model.

195. Maltopentaose transport via ABC system (periplasm)
   ATP [cytosol] + H2O [cytosol] + Maltopentaose [periplasm] => ADP [cytosol] + H+ [cytosol] + Maltopentaose [cytosol] + Phosphate [cytosol]
   Genes: malK [b4035] and malG [b4032] and malF [b4033] and malE [b4034] Closed in the default model.

196. Maltotriose transport via ABC system (periplasm), EC 3.6.3
   ATP [cytosol] + H2O [cytosol] + Maltotriose [periplasm] => ADP [cytosol] + H+ [cytosol] + Maltotriose [cytosol] + Phosphate [cytosol]
   Genes: malE [b4034] and malK [b4035] and malF [b4033] and malG [b4032] Closed in the default model.

197. Maltotetraose transport via ABC system (periplasm), EC 3.6.3
   ATP [cytosol] + H2O [cytosol] + Maltotetraose [periplasm] => ADP [cytosol] + H+ [cytosol] + Maltotetraose [cytosol] + Phosphate [cytosol]
   Genes: malF [b4033] and malG [b4032] and malE [b4034] and malK [b4035] Closed in the default model.

198. Maltose transport via ABC system (periplasm), EC 3.6.3.19
   ATP [cytosol] + H2O [cytosol] + Maltose [periplasm] => ADP [cytosol] + H+ [cytosol] + Maltose [cytosol] + Phosphate [cytosol]
   Genes: malF [b4033] and malK [b4035] and malG [b4032] and malE [b4034] Closed in the default model.

199. Maltose transport via PEP:Pyr PTS (periplasm)
   Maltose [periplasm] + Phosphoenolpyruvate [cytosol] => Maltose 6'-phosphate [cytosol] + Pyruvate [cytosol]
   Genes: malX [b1621] and crr [b2417] and ptsH [b2415] and ptsI [b2416] Closed in the default model.

200. Mannose-6-phosphate transport via phosphate antiport (periplasm)
   D-Mannose 6-phosphate [periplasm] + 2 Phosphate [cytosol] => D-Mannose 6-phosphate [cytosol] + 2 Phosphate [periplasm]
   Genes: uhpT [b3666] Closed in the default model.

201. 2-O-alpha-mannosyl-D-glycerate transport via PEP:Pyr PTS (periplasm)
   2(alpha-D-Mannosyl)-D-glycerate [periplasm] + Phosphoenolpyruvate [cytosol] => 2(alpha-D-Mannosyl-6-phosphate)-D-glycerate [cytosol] + Pyruvate [cytosol]
   Genes: ptsH [b2415] and mngA [b0731] and ptsI [b2416]

202. D-mannose transport via PEP:Pyr PTS (periplasm)
   D-Mannose [periplasm] + Phosphoenolpyruvate [cytosol] => D-Mannose 6-phosphate [cytosol] + Pyruvate [cytosol]
   Genes: manZ [b1819] and manY [b1818] and manX [b1817] and ptsI [b2416] and ptsH [b2415]

203. Methanol reversible transport via diffusion (periplasm)
   Methanol [periplasm] <=> Methanol [cytosol]
   Genes: none (spontaneous)

204. Methylpshophonic acid abc transporter
   ATP [cytosol] + H2O [cytosol] + Methylphosphonic acid [periplasm] => ADP [cytosol] + H+ [cytosol] + Methylphosphonic acid [cytosol] + Phosphate [cytosol]
   Genes: phnE1 [b4104] and phnD [b4105] and phnC [b4106]

205. D-methionine transport via ABC system (periplasm)
   ATP [cytosol] + H2O [cytosol] + D-Methionine [periplasm] => ADP [cytosol] + H+ [cytosol] + D-Methionine [cytosol] + Phosphate [cytosol]
   Genes: metI [b0198] and metN [b0199] and metQ [b0197]

206. 1-O-methyl-Beta-D-glucuronate transport via proton symport (periplasm)
   H+ [periplasm] + 1-O-methyl-Beta-D-glucuronate [periplasm] => H+ [cytosol] + 1-O-methyl-Beta-D-glucuronate [cytosol]
   Genes: uidB [b1616]

207. L-methionine S-oxide transport via ABC system (periplasm)
   ATP [cytosol] + H2O [cytosol] + L-Methionine Sulfoxide [periplasm] => ADP [cytosol] + H+ [cytosol] + L-Methionine Sulfoxide [cytosol] + Phosphate [cytosol]

208. L-methionine R-oxide transport via ABC system (periplasm)
   ATP [cytosol] + H2O [cytosol] + L-methionine-R-sulfoxide [periplasm] => ADP [cytosol] + H+ [cytosol] + L-methionine-R-sulfoxide [cytosol] + Phosphate [cytosol]

209. S-methylmethionine permease (periplasm)
   H+ [periplasm] + S-Methyl-L-methionine [periplasm] => H+ [cytosol] + S-Methyl-L-methionine [cytosol]
   Genes: mmuP [b0260]

210. Mannitol transport via PEP:Pyr PTS (periplasm)
   D-Mannitol [periplasm] + Phosphoenolpyruvate [cytosol] => D-Mannitol 1-phosphate [cytosol] + Pyruvate [cytosol]
   Genes: (ptsH [b2415] and mtlA [b3599] and ptsI [b2416]) or (ptsH [b2415] and cmtB [b2934] and cmtA [b2933] and ptsI [b2416]) or (ptsH [b2415] and srlB [b2704] and srlA [b2702] and srlE [b2703] and ptsI [b2416])

211. Methanesulfonate transport via ABC system (periplasm)
   ATP [cytosol] + H2O [cytosol] + Methanesulfonate [periplasm] => ADP [cytosol] + H+ [cytosol] + Methanesulfonate [cytosol] + Phosphate [cytosol]
   Genes: ssuB [b0933] and ssuA [b0936] and ssuC [b0934]

212. Nicotinic acid uptake (periplasm)
   Nicotinate [periplasm] => Nicotinate [cytosol]

213. NMN permease (periplasm)
   NMN [periplasm] => NMN [cytosol]
   Genes: pnuC [b0751]

214. NMN transport via NMN glycohydrolase (periplasm), EC 3.2.2.14
   H2O [cytosol] + NMN [periplasm] => H+ [cytosol] + Nicotinamide [cytosol] + Alpha-D-Ribose 5-phosphate [cytosol]

215. Orotate transport via proton symport (2 H) (periplasm)
   2 H+ [periplasm] + Orotate [periplasm] => 2 H+ [cytosol] + Orotate [cytosol]
   Genes: dctA [b3528] Closed in the default model.

216. Phosphatidate transport via ABC system (n-C12:0, periplasm)
   ATP [cytosol] + H2O [cytosol] + 1,2-didodecanoyl-sn-glycerol 3-phosphate [cytosol] => ADP [cytosol] + H+ [cytosol] + 1,2-didodecanoyl-sn-glycerol 3-phosphate [periplasm] + Phosphate [cytosol]
   Genes: msbA [b0914]

217. Phosphatidate transport via ABC system (n-C14:0, periplasm)
   ATP [cytosol] + H2O [cytosol] + 1,2-ditetradecanoyl-sn-glycerol 3-phosphate [cytosol] => ADP [cytosol] + H+ [cytosol] + 1,2-ditetradecanoyl-sn-glycerol 3-phosphate [periplasm] + Phosphate [cytosol]
   Genes: msbA [b0914]

218. Phosphatidate transport via ABC system (n-C14:1, periplasm)
   ATP [cytosol] + H2O [cytosol] + 1,2-ditetradec-7-enoyl-sn-glycerol 3-phosphate [cytosol] => ADP [cytosol] + H+ [cytosol] + 1,2-ditetradec-7-enoyl-sn-glycerol 3-phosphate [periplasm] + Phosphate [cytosol]
   Genes: msbA [b0914]

219. Phosphatidate transport via ABC system (n-C16:0, periplasm)
   ATP [cytosol] + H2O [cytosol] + 1,2-dihexadecanoyl-sn-glycerol 3-phosphate [cytosol] => ADP [cytosol] + H+ [cytosol] + 1,2-dihexadecanoyl-sn-glycerol 3-phosphate [periplasm] + Phosphate [cytosol]
   Genes: msbA [b0914]

220. Phosphatidate transport via ABC system (n-C16:1, periplasm)
   ATP [cytosol] + H2O [cytosol] + 1,2-dihexadec-9-enoyl-sn-glycerol 3-phosphate [cytosol] => ADP [cytosol] + H+ [cytosol] + 1,2-dihexadec-9-enoyl-sn-glycerol 3-phosphate [periplasm] + Phosphate [cytosol]
   Genes: msbA [b0914]

221. Phosphatidate transport via ABC system (n-C18:0, periplasm)
   ATP [cytosol] + H2O [cytosol] + 1,2-dioctadecanoyl-sn-glycerol 3-phosphate [cytosol] => ADP [cytosol] + H+ [cytosol] + 1,2-dioctadecanoyl-sn-glycerol 3-phosphate [periplasm] + Phosphate [cytosol]
   Genes: msbA [b0914]

222. Phosphatidate transport via ABC system (n-C18:1, periplasm)
   ATP [cytosol] + H2O [cytosol] + 1,2-dioctadec-11-enoyl-sn-glycerol 3-phosphate [cytosol] => ADP [cytosol] + H+ [cytosol] + 1,2-dioctadec-11-enoyl-sn-glycerol 3-phosphate [periplasm] + Phosphate [cytosol]
   Genes: msbA [b0914]

223. Phenylacetaldehyde reversible transport via proton symport (periplasm)
   H+ [periplasm] + Phenylacetaldehyde [periplasm] <=> H+ [cytosol] + Phenylacetaldehyde [cytosol]

224. Phosphatidylethanolamine transport via ABC system (n-C12:0, periplasm)
   ATP [cytosol] + H2O [cytosol] + Phosphatidylethanolamine (didodecanoyl, n-C12:0) [cytosol] => ADP [cytosol] + H+ [cytosol] + Phosphatidylethanolamine (didodecanoyl, n-C12:0) [periplasm] + Phosphate [cytosol]
   Genes: msbA [b0914]

225. Phosphatidylethanolamine transport via ABC system (n-C14:0, periplasm)
   ATP [cytosol] + H2O [cytosol] + Phosphatidylethanolamine (ditetradecanoyl, n-C14:0) [cytosol] => ADP [cytosol] + H+ [cytosol] + Phosphatidylethanolamine (ditetradecanoyl, n-C14:0) [periplasm] + Phosphate [cytosol]
   Genes: msbA [b0914]

226. Phosphatidylethanolamine transport via ABC system (n-C14:1, periplasm)
   ATP [cytosol] + H2O [cytosol] + Phosphatidylethanolamine (ditetradec-7-enoyl, n-C14:1) [cytosol] => ADP [cytosol] + H+ [cytosol] + Phosphatidylethanolamine (ditetradec-7-enoyl, n-C14:1) [periplasm] + Phosphate [cytosol]
   Genes: msbA [b0914]

227. Phosphatidylethanolamine transport via ABC system (n-C16:0, periplasm)
   ATP [cytosol] + H2O [cytosol] + Phosphatidylethanolamine (dihexadecanoyl, n-C16:0) [cytosol] => ADP [cytosol] + H+ [cytosol] + Phosphatidylethanolamine (dihexadecanoyl, n-C16:0) [periplasm] + Phosphate [cytosol]
   Genes: msbA [b0914]

228. Phosphatidylethanolamine transport via ABC system (n-C16:1, periplasm)
   ATP [cytosol] + H2O [cytosol] + Phosphatidylethanolamine (dihexadec-9enoyl, n-C16:1) [cytosol] => ADP [cytosol] + H+ [cytosol] + Phosphatidylethanolamine (dihexadec-9enoyl, n-C16:1) [periplasm] + Phosphate [cytosol]
   Genes: msbA [b0914]

229. Phosphatidylethanolamine transport via ABC system (n-C18:0, periplasm)
   ATP [cytosol] + H2O [cytosol] + Phosphatidylethanolamine (dioctadecanoyl, n-C18:0) [cytosol] => ADP [cytosol] + H+ [cytosol] + Phosphatidylethanolamine (dioctadecanoyl, n-C18:0) [periplasm] + Phosphate [cytosol]
   Genes: msbA [b0914]

230. Phosphatidylethanolamine transport via ABC system (n-C18:1, periplasm)
   ATP [cytosol] + H2O [cytosol] + Phosphatidylethanolamine (dioctadec-11-enoyl, n-C18:1) [cytosol] => ADP [cytosol] + H+ [cytosol] + Phosphatidylethanolamine (dioctadec-11-enoyl, n-C18:1) [periplasm] + Phosphate [cytosol]
   Genes: msbA [b0914]

231. Phosphatidylglycerol transport via ABC system (n-C12:0, periplasm)
   ATP [cytosol] + H2O [cytosol] + Phosphatidylglycerol (didodecanoyl, n-C12:0) [cytosol] => ADP [cytosol] + H+ [cytosol] + Phosphatidylglycerol (didodecanoyl, n-C12:0) [periplasm] + Phosphate [cytosol]
   Genes: msbA [b0914]

232. Phosphatidylglycerol transport via ABC system (n-C14:0, periplasm)
   ATP [cytosol] + H2O [cytosol] + Phosphatidylglycerol (ditetradecanoyl, n-C14:0) [cytosol] => ADP [cytosol] + H+ [cytosol] + Phosphatidylglycerol (ditetradecanoyl, n-C14:0) [periplasm] + Phosphate [cytosol]
   Genes: msbA [b0914]

233. Phosphatidylglycerol transport via ABC system (n-C14:1, periplasm)
   ATP [cytosol] + H2O [cytosol] + Phosphatidylglycerol (ditetradec-7-enoyl, n-C14:1) [cytosol] => ADP [cytosol] + H+ [cytosol] + Phosphatidylglycerol (ditetradec-7-enoyl, n-C14:1) [periplasm] + Phosphate [cytosol]
   Genes: msbA [b0914]

234. Phosphatidylglycerol transport via ABC system (n-C16:0, periplasm)
   ATP [cytosol] + H2O [cytosol] + Phosphatidylglycerol (dihexadecanoyl, n-C16:0) [cytosol] => ADP [cytosol] + H+ [cytosol] + Phosphatidylglycerol (dihexadecanoyl, n-C16:0) [periplasm] + Phosphate [cytosol]
   Genes: msbA [b0914]

235. Phosphatidylglycerol transport via ABC system (n-C16:1, periplasm)
   ATP [cytosol] + H2O [cytosol] + Phosphatidylglycerol (dihexadec-9-enoyl, n-C16:1) [cytosol] => ADP [cytosol] + H+ [cytosol] + Phosphatidylglycerol (dihexadec-9-enoyl, n-C16:1) [periplasm] + Phosphate [cytosol]
   Genes: msbA [b0914]

236. Phosphatidylglycerol transport via ABC system (n-C18:0, periplasm)
   ATP [cytosol] + H2O [cytosol] + Phosphatidylglycerol (dioctadecanoyl, n-C18:0) [cytosol] => ADP [cytosol] + H+ [cytosol] + Phosphatidylglycerol (dioctadecanoyl, n-C18:0) [periplasm] + Phosphate [cytosol]
   Genes: msbA [b0914]

237. Phosphatidylglycerol transport via ABC system (n-C18:1, periplasm)
   ATP [cytosol] + H2O [cytosol] + Phosphatidylglycerol (dioctadec-11-enoyl, n-C18:1) [cytosol] => ADP [cytosol] + H+ [cytosol] + Phosphatidylglycerol (dioctadec-11-enoyl, n-C18:1) [periplasm] + Phosphate [cytosol]
   Genes: msbA [b0914]

238. Phosphatidylglycerophosphate transport via ABC system (n-C12:0, periplasm)
   ATP [cytosol] + H2O [cytosol] + Phosphatidylglycerophosphate (didodecanoyl, n-C12:0) [cytosol] => ADP [cytosol] + H+ [cytosol] + Phosphatidylglycerophosphate (didodecanoyl, n-C12:0) [periplasm] + Phosphate [cytosol]
   Genes: msbA [b0914]

239. Phosphatidylglycerophosphate transport via ABC system (n-C14:0, periplasm)
   ATP [cytosol] + H2O [cytosol] + Phosphatidylglycerophosphate (ditetradecanoyl, n-C14:0) [cytosol] => ADP [cytosol] + H+ [cytosol] + Phosphatidylglycerophosphate (ditetradecanoyl, n-C14:0) [periplasm] + Phosphate [cytosol]
   Genes: msbA [b0914]

240. Phosphatidylglycerophosphate transport via ABC system (n-C14:1, periplasm)
   ATP [cytosol] + H2O [cytosol] + Phosphatidylglycerophosphate (ditetradec-7-enoyl, n-C14:1) [cytosol] => ADP [cytosol] + H+ [cytosol] + Phosphatidylglycerophosphate (ditetradec-7-enoyl, n-C14:1) [periplasm] + Phosphate [cytosol]
   Genes: msbA [b0914]